One subsystem of AGORA2 Staphylococcus lugdunensis VCU139, a genome-scale metabolic model of Staphylococcus lugdunensis VCU139, version 2.01: 7 reactions and 5 genes.

1. 4-(cytidine 5-diphospho)-2-C-methyl-D-erythritol kinase, EC 2.7.1.148
   4-(cytidine 5-diphospho)-2-C-methyl-D-erythritol + ATP => 2-phospho-4-(cytidine 5-diphospho)-2-C-methyl-D-erythritol + ADP + H+  (cytosol)
   Genes: SEVCU139_RS00265

2. geranylgeranyltranstransferase, EC 2.5.1.81
   2-trans,6-trans,10-trans-geranylgeranyl diphosphate(3-) + Isopentenyl diphosphate => all-trans-Pentaprenyl diphosphate + Diphosphate  (cytosol)
   Genes: SEVCU139_RS04665

3. trans-pentaprenyltranstransferase, EC 2.5.1.90
   Isopentenyl diphosphate + all-trans-Pentaprenyl diphosphate => all-trans-Hexaprenyl diphosphate + Diphosphate  (cytosol)
   Genes: SEVCU139_RS04665

4. trans-hexaprenyltranstransferase, EC 2.5.1.30
   all-trans-Hexaprenyl diphosphate + Isopentenyl diphosphate => all-trans-Heptaprenyl diphosphate + Diphosphate  (cytosol)
   Genes: SEVCU139_RS04665 and unknown gene

5. all-trans-Heptaprenyltransferase, EC 2.5.1.90
   all-trans-Heptaprenyl diphosphate + Isopentenyl diphosphate => all-trans-Octaprenyl diphosphate + Diphosphate  (cytosol)

6. dimethylallyl-diphosphate:naringenin 8-dimethylallyltransferase
   Dimethylallyl diphosphate + Naringenin <=> Flavaprenin + Diphosphate  (cytosol)
   Genes: AL499_RS03480 or SEVCU139_RS07945

7. S-prenyl-L-cysteine:oxygen oxidoreductase
   H2O + O2 + Prenyl-L-cysteine => L-cysteine + Hydrogen peroxide + Prenal  (cytosol)
   Genes: msrA

Genes: SEVCU139_RS00265, SEVCU139_RS04665, AL499_RS03480, SEVCU139_RS07945, msrA

Subsystem: Terpenoid backbone biosynthesis